Fatty acid biosynthesis in Escherichia coli BCE002 MS12
Subsystem of AGORA2 Escherichia coli BCE002 MS12, a genome-scale metabolic model of Escherichia coli BCE002 MS12, version 2.01. It holds 3 reactions and 2 genes.

1. 3-Hydroxy-OPC4-CoA :NAD+ Oxidoreductase
   3-Hydroxy-OPC4-CoA + NAD+ <-> 3-Oxo-OPC4-CoA + H+ + NADH  (cytosol)
   Genes: ECBCE002MS12_RS03010 or ECBCE002MS12_RS11020

2. 3-Hydroxy-OPC6-CoA:NAD+ Oxidoreductase
   3-Hydroxy-OPC6-CoA + NAD+ <-> 3-Oxo-OPC6-CoA + H+ + NADH  (cytosol)
   Genes: ECBCE002MS12_RS11020 or ECBCE002MS12_RS03010

3. 3-Hydroxy-OPC8-CoA:NAD+ Oxidoreductase
   3-Hydroxy-OPC8-CoA + NAD+ <-> 3-Oxo-OPC8-CoA + H+ + NADH  (cytosol)
   Genes: ECBCE002MS12_RS11020 or ECBCE002MS12_RS03010

Genes: ECBCE002MS12_RS03010, ECBCE002MS12_RS11020